GCA_900200035.1 (dienerlab/2026_strain_course): ppGpp biosynthesis
Organism: an organism or community that the file does not name
16 reactions and 8 genes.

reaction | equation | compartment | EC | gene rule | PMID
rxn00107_c0: ATP:2'-deoxy-5-hydroxymethylcytidine-5'-diphosphate phosphotransferase | ATP + 2'-Deoxy-5-hydroxymethylcytidine-5'-diphosphate <-> ADP + 2'-Deoxy-5-hydroxymethylcytidine-5'-triphosphate | cytosol | 2.7.4.6 | FZTC01000015_1_289 or FZTC01000022_1_377 | -
rxn00117_c0: ATP:UDP phosphotransferase | ATP + UDP <-> ADP + UTP | cytosol | 2.7.4.6 | FZTC01000015_1_289 or FZTC01000022_1_377 | -
rxn00237_c0: ATP:GDP phosphotransferase | ATP + GDP <-> ADP + GTP | cytosol | 2.7.4.6 | FZTC01000015_1_289 or FZTC01000022_1_377 | -
rxn00238_c0: ATP:nucleoside-diphosphate phosphotransferase | ATP + NDP <-> ADP + NTP | cytosol | 2.7.4.6 | FZTC01000015_1_289 or FZTC01000022_1_377 | -
rxn00303_c0: ATP:GTP 3'-diphosphotransferase | ATP + GTP -> 2 H+ + AMP + Guanosine 5'-triphosphate,3'-diphosphate | cytosol | 2.7.6.5 | FZTC01000012_1_222 or FZTC01000053_1_86 | -
rxn02449_c0: Guanosine 3'-diphosphate 5'-triphosphate 5'-phosphohydrolase | H2O + Guanosine 5'-triphosphate,3'-diphosphate -> Phosphate + H+ + Guanosine 3',5'-bis(diphosphate) | cytosol | 3.6.1.11 | FZTC01000007_1_25 or FZTC01000012_1_193 or FZTC01000014_1_198 or FZTC01000022_1_357 | -
rxn00242_c0: guanosine-3',5'-bis(diphosphate) 3'-diphosphohydrolase | H2O + Guanosine 3',5'-bis(diphosphate) -> PPi + GDP | cytosol | 3.1.7.2 | FZTC01000012_1_222 or FZTC01000053_1_86 | -
rxn00409_c0: ATP:CDP phosphotransferase | ATP + CDP <-> ADP + CTP | cytosol | 2.7.4.6 | FZTC01000015_1_289 or FZTC01000022_1_377 | -
rxn00515_c0: ATP:IDP phosphotransferase | ATP + IDP <-> ADP + ITP | cytosol | 2.7.4.6 | FZTC01000015_1_289 or FZTC01000022_1_377 | -
rxn00839_c0: ATP:dADP phosphotransferase | ATP + dADP <-> ADP + dATP | cytosol | 2.7.4.6 | FZTC01000015_1_289 or FZTC01000022_1_377 | -
rxn01353_c0: ATP:dGDP phosphotransferase | ATP + dGDP <-> ADP + dGTP | cytosol | 2.7.4.6 | FZTC01000015_1_289 or FZTC01000022_1_377 | -
rxn01512_c0: ATP:dTDP phosphotransferase | ATP + dTDP <-> ADP + TTP | cytosol | 2.7.4.6 | FZTC01000015_1_289 or FZTC01000022_1_377 | -
rxn01673_c0: ATP:dCDP phosphotransferase | ATP + dCDP <-> ADP + dCTP | cytosol | 2.7.4.6 | FZTC01000015_1_289 or FZTC01000022_1_377 | -
rxn01678_c0: ATP:dUDP phosphotransferase | ATP + dUDP <-> ADP + dUTP | cytosol | 2.7.4.6 | FZTC01000015_1_289 or FZTC01000022_1_377 | -
rxn02517_c0: ATP:dIDP phosphotransferase | ATP + dIDP <-> ADP + dITP | cytosol | 2.7.4.6 | FZTC01000015_1_289 or FZTC01000022_1_377 | -
rxn08598_c0: GDP diphosphokinase | ATP + GDP -> 2 H+ + AMP + Guanosine 3',5'-bis(diphosphate) | cytosol | 2.7.6.5 | FZTC01000012_1_222 or FZTC01000053_1_86 | -